Isoquinoline alkaloid biosynthesis in Kytococcus sedentarius (strain ATCC 14392 / DSM 20547 / CCM 314 / 541)
Subsystem of Path2Models BMID000000140788, a genome-scale metabolic model of Kytococcus sedentarius (strain ATCC 14392 / DSM 20547 / CCM 314 / 541). It holds 2 reactions and 2 genes.
The model assigns no subsystems; reactions are grouped by the KEGG pathway of their KEGG reaction, so a group may be only a fragment of its pathway. Arrows are two-way because the pipeline did not curate directions.

- 2-oxoglutarate + L-tyrosine zwitterion ⇌ 3-(4-hydroxyphenyl)pyruvate + L-glutamate in the intracellular. L-tyrosine:2-oxoglutarate aminotransferase (EC 2.6.1.1, 2.6.1.5, 2.6.1.57, 2.6.1.9), encoded by Ksed_02340 or Ksed_09680. KEGG R00734.
- H(+) + H2O + dioxygen + L-tyrosine zwitterion ⇌ H(+) + NH4(+) + 3-(4-hydroxyphenyl)pyruvate + hydrogen peroxide in the intracellular. L-Tyrosine:oxygen oxidoreductase (deaminating) (EC 1.4.3.2), encoded by Ksed_02340 or Ksed_09680. KEGG R00729.

Genes: Ksed_02340, Ksed_09680